Path2Models BMID000000140570: genome-scale metabolic model of Sphingobium japonicum (strain NBRC 101211 / UT26S)
Generated automatically from KEGG and MetaCyc with the SuBliMinaL Toolbox for the Path2Models project (PMID 24180668). The file also holds 2254 placeholder transport steps without genes, one for each metabolite, which are not listed.

The model has 2208 reactions, 4445 metabolites and 1889 genes. Metabolites by compartment: intracellular 2206, extracellular 2206, biomass 33.
The model assigns no subsystems; reactions are grouped by the KEGG pathway of their KEGG reaction, so a group may be only a fragment of its pathway. Arrows are two-way because the pipeline did not curate directions.

Subsystems (reactions, genes):
- Reactions with no subsystem: 869, 783
- Purine metabolism: 83, 122
- Arginine and proline metabolism: 59, 89
- Pyrimidine metabolism: 56, 70
- Porphyrin and chlorophyll metabolism: 56, 64
- Fatty acid biosynthesis: 44, 23
- Glycolysis / Gluconeogenesis: 41, 76
- Pyruvate metabolism: 41, 81
- Cysteine and methionine metabolism: 38, 43
- Chlorocyclohexane and chlorobenzene degradation: 38, 38
- Valine, leucine and isoleucine degradation: 35, 60
- Amino sugar and nucleotide sugar metabolism: 34, 59
- Glyoxylate and dicarboxylate metabolism: 34, 67
- Glycine, serine and threonine metabolism: 33, 53
- Phenylalanine, tyrosine and tryptophan biosynthesis: 33, 44
- Carbon fixation pathways in prokaryotes: 31, 83
- Fatty acid degradation: 30, 68
- Alanine, aspartate and glutamate metabolism: 29, 57
- Methane metabolism: 28, 60
- Butanoate metabolism: 28, 69
- Phenylalanine metabolism: 27, 53
- Pentose phosphate pathway: 26, 44
- Starch and sucrose metabolism: 26, 44
- Benzoate degradation: 26, 64
- One carbon pool by folate: 26, 27
- Glycerophospholipid metabolism: 26, 32
- Citrate cycle (TCA cycle): 25, 41
- Folate biosynthesis: 25, 24
- Aminoacyl-tRNA biosynthesis: 25, 51
- Valine, leucine and isoleucine biosynthesis: 24, 21
- Ubiquinone and other terpenoid-quinone biosynthesis: 22, 19
- Tyrosine metabolism: 22, 42
- Carotenoid biosynthesis: 22, 8
- Tryptophan metabolism: 21, 46
- Nicotinate and nicotinamide metabolism: 21, 30
- Carbon fixation in photosynthetic organisms: 20, 37
- Glutathione metabolism: 20, 40
- Fatty acid elongation: 20, 38
- Toluene degradation: 20, 26
- Pantothenate and CoA biosynthesis: 19, 28
- Histidine metabolism: 19, 40
- Propanoate metabolism: 18, 38
- Aminobenzoate degradation: 18, 24
- Terpenoid backbone biosynthesis: 17, 31
- Lysine biosynthesis: 17, 27
- Biotin metabolism: 17, 19
- Fructose and mannose metabolism: 16, 32
- Nitrogen metabolism: 15, 27
- Xylene degradation: 15, 17
- Vitamin B6 metabolism: 15, 12
- Peptidoglycan biosynthesis: 14, 20
- Galactose metabolism: 13, 18
- Chloroalkane and chloroalkene degradation: 13, 17
- Biosynthesis of unsaturated fatty acids: 12, 19
- Lysine degradation: 12, 42
- Sulfur metabolism: 12, 21
- Riboflavin metabolism: 11, 15
- Cyanoamino acid metabolism: 10, 25
- Selenocompound metabolism: 10, 13
- Thiamine metabolism: 10, 14
- alpha-Linolenic acid metabolism: 10, 30
- Pentose and glucuronate interconversions: 9, 13
- Dioxin degradation: 9, 15
- Phenylpropanoid biosynthesis: 9, 8
- Steroid biosynthesis: 9, 3
- beta-Alanine metabolism: 8, 16
- Streptomycin biosynthesis: 8, 14
- Naphthalene degradation: 8, 10
- Inositol phosphate metabolism: 7, 10
- D-Glutamine and D-glutamate metabolism: 7, 22
- Glycerolipid metabolism: 7, 20
- Styrene degradation: 7, 12
- Limonene and pinene degradation: 7, 9
- Taurine and hypotaurine metabolism: 6, 11
- C5-Branched dibasic acid metabolism: 6, 10
- Fluorobenzoate degradation: 6, 6
- Steroid degradation: 6, 3
- Synthesis and degradation of ketone bodies: 5, 23
- Caprolactam degradation: 5, 16
- Bisphenol degradation: 5, 2
- Ascorbate and aldarate metabolism: 4, 10
- Tropane, piperidine and pyridine alkaloid biosynthesis: 4, 8
- Polyketide sugar unit biosynthesis: 4, 5
- Lipopolysaccharide biosynthesis: 4, 6
- Arachidonic acid metabolism: 4, 8
- Lipoic acid metabolism: 4, 2
- Glucosinolate biosynthesis: 3, 2
- Isoquinoline alkaloid biosynthesis: 3, 6
- Phosphonate and phosphinate metabolism: 3, 3
- D-Arginine and D-ornithine metabolism: 3, 1
- D-Alanine metabolism: 3, 6
- Nitrotoluene degradation: 3, 1
- Retinol metabolism: 3, 5
- Atrazine degradation: 2, 8
- Geraniol degradation: 2, 4
- Novobiocin biosynthesis: 2, 7
- Primary bile acid biosynthesis: 2, 1
- Insect hormone biosynthesis: 2, 0
- Monoterpenoid biosynthesis: 2, 0
- Benzoxazinoid biosynthesis: 1, 3
- Butirosin and neomycin biosynthesis: 1, 1
- Biosynthesis of vancomycin group antibiotics: 1, 3
- Tetracycline biosynthesis: 1, 4
- Aflatoxin biosynthesis: 1, 4
- Zeatin biosynthesis: 1, 1
- N-Glycan biosynthesis: 1, 1
- Ethylbenzene degradation: 1, 3
- Steroid hormone biosynthesis: 1, 1
- Biosynthesis of siderophore group nonribosomal peptides: 1, 1
- Penicillin and cephalosporin biosynthesis: 1, 3
- Stilbenoid, diarylheptanoid and gingerol biosynthesis: 1, 1
- Biosynthesis of ansamycins: 1, 1
- Polycyclic aromatic hydrocarbon degradation: 1, 1
- Sesquiterpenoid and triterpenoid biosynthesis: 1, 0
- Linoleic acid metabolism: 1, 2
- Sphingolipid metabolism: 1, 2

Biomass reaction BIOMASS_REACTION: glycine + L-tyrosine zwitterion + L-aspartate(1-) + L-lysinium(1+) + L-threonine zwitterion + L-isoleucine zwitterion + L-leucine zwitterion + L-valine zwitterion + L-argininium(1+) + L-asparagine zwitterion + glutamate(1-) + L-glutamine zwitterion + L-proline + L-histidine zwitterion + L-alanine zwitterion + L-serine + L-cysteine zwitterion + L-methionine zwitterion + L-phenylalanine + L-tryptophan zwitterion + AMP + GMP(3-) + CMP + UMP(2-) + dAMP + dGMP(2-) + dCMP(2-) + dTMP + glycogen + ATP => ADP + phosphate + biomass